One subsystem of Gut microbiome atlas model msp_1093, a genome-scale metabolic model of [Clostridium] sp. 27 14 (metagenomic species pangenome msp_1093): 15 reactions.
The model file names no subsystems; reactions are grouped by the subsystem or pathway that their identifiers have in BiGG, VMH, KEGG or MetaCyc, so a group may be only a fragment of its pathway.

reaction | equation | compartment | EC | gene rule | PMID
L-Proline:NAD+ 5-oxidoreductase | NAD + L-Proline ⇌ NADH + H+ + 1-Pyrroline-5-carboxylate | cytosol | 1.5.1.2 | - | -
L-Proline:NADP+ 5-oxidoreductase | NADP + L-Proline ⇌ NADPH + H+ + 1-Pyrroline-5-carboxylate | cytosol | 1.5.1.2 | - | -
L-Histidine:4-aminobutanoate ligase (AMP-forming) | ATP + L-Histidine + GABA → PPi + AMP + Homocarnosine | cytosol | 6.3.2.11 | - | -
N2-Acetyl-L-ornithine:2-oxoglutarate aminotransferase | 2-Oxoglutarate + N-Acetylornithine ⇌ L-Glutamate + 2-Acetamido-5-oxopentanoate | cytosol | 2.6.1.11 | - | -
ATP:L-glutamate 5-phosphotransferase | ATP + L-Glutamate + H+ ⇌ ADP + L-Glutamyl 5-phosphate | cytosol | 2.7.2.11 | - | -
L-Glutamate-5-semialdehyde:NADP+ 5-oxidoreductase (phosphorylationg) | NADP + Phosphate + L-Glutamate5-semialdehyde ⇌ NADPH + L-Glutamyl 5-phosphate | cytosol | 1.2.1.41 | - | -
Acetyl-CoA:L-glutamate N-acetyltransferase | Acetyl-CoA + L-Glutamate → CoA + H+ + N-Acetyl-L-glutamate | cytosol | 2.3.1.1 | - | -
N2-Acetyl-L-ornithine:L-glutamate N-acetyltransferase | L-Glutamate + N-Acetylornithine ⇌ Ornithine + N-Acetyl-L-glutamate | cytosol | 2.3.1.35 | - | -
L-Ornithine carboxy-lyase | Ornithine + H+ → CO2 + Putrescine | cytosol | 4.1.1.17 | - | -
Carbamoyl-phosphate:L-ornithine carbamoyltransferase | Ornithine + Carbamoylphosphate → Phosphate + 2 H+ + Citrulline | cytosol | 2.1.3.3 | - | -
L-Arginine,NADPH:oxygen oxidoreductase (nitric-oxide-forming) | 3 NADPH + 4 O2 + 2 L-Arginine + 3 H+ ⇌ 4 H2O + 3 NADP + 2 Citrulline + 2 NO | cytosol | 1.14.13.39 | - | -
ATP:N-acetyl-L-glutamate 5-phosphotransferase | ATP + H+ + N-Acetyl-L-glutamate ⇌ ADP + n-acetylglutamyl-phosphate | cytosol | 2.7.2.8 | - | -
N-Acetyl-L-glutamate-5-semialdehyde:NADP+ 5-oxidoreductase | NADP + Phosphate + 2-Acetamido-5-oxopentanoate ⇌ NADPH + n-acetylglutamyl-phosphate | cytosol | 1.2.1.38 | - | -
trans-4-Hydroxy-L-proline:NAD+ 5-oxidoreductase | NAD + trans-4-Hydroxy-L-proline ⇌ NADH + H+ + 3-Hydroxy-L-1-pyrroline-5-carboxylate | cytosol | 1.5.1.2, 1.5.1.12 | - | -
trans-4-Hydroxy-L-proline:NADP+ 5-oxidoreductase | NADP + trans-4-Hydroxy-L-proline ⇌ NADPH + H+ + 3-Hydroxy-L-1-pyrroline-5-carboxylate | cytosol | 1.5.1.2, 1.5.1.12 | - | -

Subsystem: Arginine and proline metabolism